A KEGG organism pathway
Organism: Salmonella enterica subsp. enterica serovar Typhimurium U288 (Prokaryotes > Bacteria > Enterobacteria > Salmonella)
Genes are placed on KEGG's reference pathway by orthology. The organism may not use every step.
Only part of this genome's gene assignments is listed here.

## Reactions
- O-1-Alk-1-enyl-2-acyl-sn-glycero-3-phosphoethanolamine => 1-(1-Alkenyl)-sn-glycero-3-phosphoethanolamine. O-1-Alk-1-enyl-2-acyl-sn-glycero-3-phosphoethanolamine + H2O <=> 1-(1-Alkenyl)-sn-glycero-3-phosphoethanolamine + Carboxylate (R07379, EC 3.1.1.4). Catalysed by phospholipase A1/A2: STU288_19945.
- 1-Radyl-2-acyl-sn-glycero-3-phosphocholine => 1-Organyl-2-lyso-sn-glycero-3-phosphocholine. 1-Radyl-2-acyl-sn-glycero-3-phosphocholine + H2O <=> 1-Organyl-2-lyso-sn-glycero-3-phosphocholine + Carboxylate (R07387, EC 3.1.1.4). Catalysed by phospholipase A1/A2: STU288_19945.

This pathway is Ether lipid metabolism - Salmonella enterica subsp. enterica serovar Typhimurium U288.
KEGG pathway setu00565
Class: Metabolism > Lipid metabolism
